Purine catabolism in Abiotrophia defectiva ATCC 49176
Subsystem of panAbiotrophia (opencobra/cobratoolbox), a genome-scale metabolic model of Abiotrophia defectiva ATCC 49176. It holds 9 reactions and 6 genes.

- 5-amino-1-(5-phospho-D-ribosyl)imidazole-4-carboxylate + H+ → 5-amino-1-(5-phospho-D-ribosyl)imidazole + CO2 in the cytosol. 5aizc decarboxylase, encoded by 592010.4.peg.1807.
- Adenosine + H2O → Adenine + D-ribose in the cytosol. adenosine hydrolase (EC 3.2.2.1, 3.2.2.7, 3.2.2.8), encoded by 592010.4.peg.1181.
- 2-deoxyadenosine + phosphate ⇌ 2-Deoxy-D-ribose 1-phosphate + Adenine in the cytosol. Purine-Nucleoside Phosphorylase (Deoxyadenosine) (EC 2.4.2.1), encoded by 592010.4.peg.245 or 592010.4.peg.2571.
- Deoxyguanosine + phosphate ⇌ 2-Deoxy-D-ribose 1-phosphate + Guanine in the cytosol. Purine-Nucleoside Phosphorylase (Deoxyguanosine) (EC 2.4.2.1, 2.4.2.4), encoded by 592010.4.peg.245 or 592010.4.peg.2571.
- Deoxyinosine + phosphate ⇌ 2-Deoxy-D-ribose 1-phosphate + Hypoxanthine in the cytosol. Purine-Nucleoside Phosphorylase (Deoxyinosine) (EC 2.4.2.1, 2.4.2.4), encoded by 592010.4.peg.245 or 592010.4.peg.2571.
- Inosine + phosphate ⇌ Hypoxanthine + alpha-D-Ribose 1-phosphate in the cytosol. Purine-Nucleoside Phosphorylase (Inosine) (EC 2.4.2.1, 2.4.2.15), encoded by 592010.4.peg.245 or 592010.4.peg.2571.
- Guanosine + phosphate ⇌ Guanine + alpha-D-Ribose 1-phosphate in the cytosol. Purine-Nucleoside Phosphorylase (Guanosine) (EC 2.4.2.1, 2.4.2.15), encoded by 592010.4.peg.245 or 592010.4.peg.2571.
- H2O + IMP → Inosine + phosphate in the cytosol. 5-Nucleotidase (IMP) (EC 3.1.3.5, 3.1.3.99), encoded by 592010.4.peg.2838.
- Diphosphate + Xanthosine 5-phosphate ⇌ 5-Phospho-alpha-D-ribose 1-diphosphate + Xanthine in the cytosol. Xanthine phosphoribosyltransferase, reversible, encoded by 592010.4.peg.1171.